output_pathwaytools_UTI89 (PaulineGHG/aucomana): L-citrulline degradation
Organism: an organism or community that the file does not name
3 reactions and 9 genes.

1. carbamate kinase (RXN-14196)
   carbamate + ATP ⇌ carbamoyl phosphate + ADP  (cytosol)
   Genes: (UTI89_C0352) or (UTI89_C0037) or (UTI89_C4405) or (UTI89_C4856) or (UTI89_C0549) or (UTI89_C0036) or (UTI89_C3259)

2. ornithine carbamoyltransferase (ORNCARBAMTRANSFER-RXN)
   L-ornithine + carbamoyl phosphate ⇌ H+ + L-citrulline + phosphate  (cytosol)
   Genes: (UTI89_C4860) or (UTI89_C4855)

3. cyanase (RXN0-5222)
   carbamate + 2 H+ → CO2 + ammonium  (cytosol)